One subsystem of Automatically generated model for Zebrafish-Full-dko - Zebrafish-Full-dko (SimonLammmm/ad-pd-retinoid), a genome-scale metabolic model of an organism or community that the file does not name: 9 reactions.
The model file names no subsystems; reactions are grouped by the subsystem or pathway that their identifiers have in BiGG, VMH, KEGG or MetaCyc, so a group may be only a fragment of its pathway.

1. 1-Alkyl-2-acetyl-sn-glycero-3-phosphocholine acetohydrolase [plasma membrane], EC 3.1.1.47
   H2O [cytoplasm] + 1-alkyl 2-acteylglycerol 3-phosphocholine, Platelet-activating factor [cytoplasm] <-> Acetate [cytoplasm] + 1-Alkyl-sn-glycero-3-phosphocholine [membrane]
   KEGG R04452

2. Acetyl-CoA:1-alkyl-sn-glycero-3-phosphocholine 2-O-acetyltransferase [endoplasmic reticulum membrane], EC 2.3.1.67
   Acetyl-CoA [endoplasmic reticulum lumen] + 1-Alkyl-sn-glycero-3-phosphocholine [membrane] <-> CoA [endoplasmic reticulum lumen] + 1-alkyl 2-acteylglycerol 3-phosphocholine, Platelet-activating factor [membrane]
   KEGG R03437

3. Plasmanylcholine 2-acylhydrolase [endoplasmic reticulum membrane], EC 3.1.1.4
   H2O [cytoplasm] + 2-Acyl-1-alkyl-sn-glycero-3-phosphocholine [membrane] <-> R-COOH [cytoplasm] + 1-Alkyl-sn-glycero-3-phosphocholine [membrane]
   KEGG R07387

4. Plasmenylethanolamine 2-acylhydrolase [cytosol], EC 3.1.1.4
   H2O [cytoplasm] + Plasmenylethanolamine [membrane] <-> R-COOH [cytoplasm] + 1-Alkenylglycerophosphoethanolamine [membrane]
   KEGG R07379

5. Plasmenylethanolamine 2-acylhydrolase [endoplasmic reticulum membrane], EC 3.1.1.4
   H2O [cytoplasm] + Plasmenylethanolamine [membrane] <-> R-COOH [cytoplasm] + 1-Alkenylglycerophosphoethanolamine [membrane]
   KEGG R07379

6. Plasmenylethanolamine 2-acylhydrolase [extracellular], EC 3.1.1.4
   H2O [extracellular space] + Plasmenylethanolamine [membrane] <-> R-COOH [extracellular space] + 1-Alkenylglycerophosphoethanolamine [membrane]
   KEGG R07379

7. Plasmanylcholine 2-acylhydrolase [extracellular], EC 3.1.1.4
   H2O [extracellular space] + 2-Acyl-1-alkyl-sn-glycero-3-phosphocholine [membrane] <-> R-COOH [extracellular space] + 1-Alkyl-sn-glycero-3-phosphocholine [membrane]
   KEGG R07387

8. aminoalcoholphosphotransferase (AAPT1) [plasma membrane], EC 2.7.8.1
   CMP [cytoplasm] + Plasmenylethanolamine [membrane] <-> CDPethanolamine C11H19N4O11P2 [cytoplasm] + 1-Alkenyl-2-acylglycerol [membrane]
   KEGG R07384

9. Plasmanylcholine 2-acylhydrolase [cytosol], EC 3.1.1.4
   H2O [cytoplasm] + 2-Acyl-1-alkyl-sn-glycero-3-phosphocholine [membrane] -> R-COOH [cytoplasm] + 1-Alkyl-sn-glycero-3-phosphocholine [membrane]
   KEGG R07387

Subsystem: Ether lipid metabolism